Chloroalkane and chloroalkene degradation - Escherichia coli SMS-3-5 (environmental)
KEGG pathway ecm00625
Organism: Escherichia coli SMS-3-5 (environmental) (Prokaryotes > Bacteria > Enterobacteria > Escherichia)
Derived from the reference map by orthology, which does not show that the pathway is active here.
Class: Metabolism > Xenobiotics biodegradation and metabolism

Reactions:
* trans-3-Chloro-2-propene-1-ol => trans-3-Chloroallyl aldehyde. trans-3-Chloro-2-propene-1-ol + NAD+ <=> trans-3-Chloroallyl aldehyde + NADH + H+ (R05233, EC 1.1.1.1). Catalysed by S-(hydroxymethyl)glutathione dehydrogenase / alcohol dehydrogenase: adhC (EcSMS35_0387); acetaldehyde dehydrogenase / alcohol dehydrogenase: adhE (EcSMS35_1901); alcohol dehydrogenase, propanol-preferring: EcSMS35_1696; alcohol dehydrogenase: adhB (EcSMS35_3917).
* cis-3-Chloro-2-propene-1-ol => cis-3-Chloroallyl aldehyde. cis-3-Chloro-2-propene-1-ol + NAD+ <=> cis-3-Chloroallyl aldehyde + NADH + H+ (R05234, EC 1.1.1.1). Catalysed by S-(hydroxymethyl)glutathione dehydrogenase / alcohol dehydrogenase: adhC; acetaldehyde dehydrogenase / alcohol dehydrogenase: adhE; alcohol dehydrogenase, propanol-preferring: EcSMS35_1696; alcohol dehydrogenase: adhB.
